constrainedNodule_amide (diCenzo-Lab/011_2023_Soybean_FBA): bja00860
Organism: an organism or community that the file does not name
8 reactions and 7 genes.
The model file names no subsystems; reactions are grouped by the subsystem or pathway that their identifiers have in BiGG, VMH, KEGG or MetaCyc, so a group may be only a fragment of its pathway.

1. Bacteroid_ALASm
   Bacteroid_gly + Bacteroid_h + Bacteroid_succoa -> Bacteroid_5aop + Bacteroid_co2 + Bacteroid_coa  (cytosol)
   Genes: Bacteroid_bll1200

2. Bacteroid_PPBNGS
   2 Bacteroid_5aop -> 2 Bacteroid_h2o + Bacteroid_h + Bacteroid_ppbng  (cytosol)
   Genes: Bacteroid_blr5037

3. Bacteroid_HMBS
   Bacteroid_h2o + 4 Bacteroid_ppbng -> Bacteroid_hmbil + 4 Bacteroid_nh3  (cytosol)
   Genes: Bacteroid_blr2398

4. Bacteroid_UPP3S
   Bacteroid_hmbil -> Bacteroid_h2o + Bacteroid_uppg3  (cytosol)
   Genes: Bacteroid_bll0566

5. Bacteroid_UPPDC1
   4 Bacteroid_h + Bacteroid_uppg3 -> 4 Bacteroid_co2 + Bacteroid_cpppg3  (cytosol)
   Genes: Bacteroid_bll2399

6. Bacteroid_CPPPGO
   Bacteroid_cpppg3 + 2 Bacteroid_h + Bacteroid_o2 -> 2 Bacteroid_co2 + 2 Bacteroid_h2o + Bacteroid_pppg9  (cytosol)
   Genes: Bacteroid_bll2481

7. Bacteroid_PPPGO
   3 Bacteroid_o2 + Bacteroid_pppg9 -> 3 Bacteroid_h2o2 + Bacteroid_ppp9  (cytosol)

8. Bacteroid_FCLT
   Bacteroid_fe2 + Bacteroid_ppp9 -> 2 Bacteroid_h + Bacteroid_pheme  (cytosol)
   Genes: Bacteroid_bll7752